Pentose phosphate pathway in Methanococcus maripaludis (strain C6 / ATCC BAA-1332)
Subsystem of Path2Models BMID000000140729, a genome-scale metabolic model of Methanococcus maripaludis (strain C6 / ATCC BAA-1332). It holds 16 reactions and 23 genes.
The model assigns no subsystems; reactions are grouped by the KEGG pathway of their KEGG reaction, so a group may be only a fragment of its pathway. Arrows are two-way because the pipeline did not curate directions.

reaction | equation | compartment | EC | gene rule | PMID
D-fructose-1,6-bisphosphate D-glyceraldehyde-3-phosphate-lyase (glycerone-phosphate-forming) | D-fructofuranose 1,6-bisphosphate(4-) <-> D-glyceraldehyde 3-phosphate + glycerone phosphate | intracellular | 4.1.2.13 | MmarC6_0201 or MmarC6_0634 or MmarC6_0660 or MetaCyc_GHN2_202_MONOMER or MetaCyc_GHN2_668_MONOMER | -
Sedoheptulose-7-phosphate:D-glyceraldehyde-3-phosphate glycolaldehyde transferase | sedoheptulose 7-phosphate(2-) + D-glyceraldehyde 3-phosphate <-> D-xylulose 5-phosphate(2-) + D-ribose 5-phosphate | intracellular | 2.2.1.1 | MmarC6_1552 or MmarC6_1554 | -
ATP:D-ribose-5-phosphate diphosphotransferase | H(+) + AMP + 5-phosphoribosyl diphosphate <-> ATP + D-ribose 5-phosphate | intracellular | 2.7.6.1 | MmarC6_0500 or MetaCyc_GHN2_503_MONOMER | -
D-ribose-5-phosphate aldose-ketose-isomerase | D-ribulose 5-phosphate(2-) <-> D-ribose 5-phosphate | intracellular | 5.3.1.20, 5.3.1.6 | MmarC6_1484 or MetaCyc_GHN2_1530_MONOMER | -
D-Ribulose-5-phosphate 3-epimerase | D-xylulose 5-phosphate(2-) <-> D-ribulose 5-phosphate(2-) | intracellular | 5.1.3.1 | MmarC6_1553 or MetaCyc_GHN2_1599_MONOMER | -
D-arabino-hex-3-ulose-6-phosphate formaldehyde-lyase (D-ribulose-5-phosphate-forming) | D-ribulose 5-phosphate(2-) + formaldehyde <-> D-arabino-hex-3-ulose 6-phosphate(2-) | intracellular | 4.1.2.-, 4.1.2.43 | MmarC6_1403 or MetaCyc_GHN2_1449_MONOMER | -
D-arabino-hex-3-ulose-6-phosphate isomerase | beta-D-fructofuranose 6-phosphate(2-) <-> D-arabino-hex-3-ulose 6-phosphate(2-) | intracellular | 5.3.1.27 | MmarC6_1403 | -
D-Fructose 6-phosphate:D-glyceraldehyde-3-phosphate glycolaldehyde transferase | D-xylulose 5-phosphate(2-) + D-erythrose 4-phosphate(2-) <-> D-glyceraldehyde 3-phosphate + beta-D-fructofuranose 6-phosphate(2-) | intracellular | 2.2.1.1 | MmarC6_1552 or MmarC6_1554 | -
sedoheptulose-7-phosphate:D-glyceraldehyde-3-phosphate glyceronetransferase | D-erythrose 4-phosphate(2-) + beta-D-fructofuranose 6-phosphate(2-) <-> sedoheptulose 7-phosphate(2-) + D-glyceraldehyde 3-phosphate | intracellular | 2.2.1.2 | MmarC6_1366 or MetaCyc_GHN2_1409_MONOMER | -
D-glyceraldehyde 3-phosphate:NADP+ oxidoreductase | H2O + NADP(+) + D-glyceraldehyde 3-phosphate <-> 2 H(+) + 3-phospho-D-glycerate + NADPH | intracellular | 1.2.1.9 | MmarC6_1710 | -
D-Fructose-1,6-bisphosphate 1-phosphohydrolase | H2O + D-fructofuranose 1,6-bisphosphate(4-) <-> beta-D-fructofuranose 6-phosphate(2-) + phosphate | intracellular | 3.1.3.11 | MmarC6_0634 or MmarC6_1378 | -
alpha-D-Glucose 6-phosphate ketol-isomerase | beta-D-fructofuranose 6-phosphate(2-) <-> alpha-D-glucose 6-phosphate(2-) | intracellular | 5.3.1.9 | MmarC6_1379 or MetaCyc_GHN2_1422_MONOMER | -
alpha-D-Glucose 6-phosphate ketol-isomerase | alpha-D-glucose 6-phosphate(2-) <-> beta-D-glucose 6-phosphate(2-) | intracellular | 5.1.3.15, 5.3.1.9 | MmarC6_1379 | -
ADP:D-fructose-6-phosphate 1-phosphotransferase | H(+) + AMP + D-fructofuranose 1,6-bisphosphate(4-) <-> ADP + beta-D-fructofuranose 6-phosphate(2-) | intracellular | 2.7.1.146 | MmarC6_1378 or MmarC6_0634 or MetaCyc_GHN2_1421_MONOMER | -
ATP:D-fructose-6-phosphate 1-phosphotransferase | H(+) + D-fructofuranose 1,6-bisphosphate(4-) + ADP <-> ATP + beta-D-fructofuranose 6-phosphate(2-) | intracellular | 2.7.1.11 | MmarC6_0634 or MmarC6_1378 | -
ATP:(R)-glycerate 2-phosphotransferase | H(+) + 2-phospho-D-glycerate + ADP <-> D-glycerate + ATP | intracellular | 2.7.1.165, 2.7.1.31 | MetaCyc_GHN2_1282_MONOMER | -